Ubiquinone and other terpenoid-quinone biosynthesis in Helicobacter pylori BM012S
Subsystem of 1407463.3 (emmamglass/PATHGENN), a genome-scale metabolic model of Helicobacter pylori BM012S. It holds 18 reactions and 12 genes.
The model file names no subsystems; reactions are grouped by the subsystem or pathway that their identifiers have in BiGG, VMH, KEGG or MetaCyc, so a group may be only a fragment of its pathway.
Identifiers like heb:U063_1498 are KEGG genes, often of other species, which seem to stand in for this genome's matching genes.

- 2-Polyprenylphenol + CO2 ⇌ 4-Hydroxy-3-polyprenylbenzoate + H+ in the cytosol. 4-hydroxy-3-polyprenylbenzoate carboxy-lyase (EC 4.1.1.-), encoded by heb:U063_1498 or heb:U063_1370.
- Polyprenyl diphosphate + 4-Hydroxybenzoate ⇌ PPi + H+ + 4-Hydroxy-3-polyprenylbenzoate in the cytosol. Polyisopentenylpyrolinate:4-hydroxybenzoate nonaprenyltransferase (EC 2.5.1.-, 2.5.1.39), encoded by heb:U063_0068.
- 2-Polyprenyl-6-methoxy-1,4-benzoquinone + S-Adenosyl-L-methionine ⇌ 2-Polyprenyl-3-methyl-6-methoxy-1,4-benzoquinone + S-Adenosyl-homocysteine + H+ in the cytosol. R08774 (EC 2.1.1.201), encoded by heb:U063_1505 or ccha:ELD05_13145.
- 2dmmq7 + S-Adenosyl-L-methionine ⇌ S-Adenosyl-homocysteine + H+ + mql7 in the cytosol. S-Adenosyl-L-Methione:Demethylmenaquinone Methyltransferase (EC 2.1.1.163), encoded by heb:U063_1505 or ccha:ELD05_13145.
- Demethylmenaquinol + S-Adenosyl-L-methionine ⇌ S-Adenosyl-homocysteine + H+ + Menaquinol in the cytosol. S-adenosyl-L-methione:demethylmenaquinol methyltransferase (EC 2.1.1.163), encoded by heb:U063_1505 or ccha:ELD05_13145.
- 2-Octaprenyl-3-methyl-5-hydroxy-6-methoxy-1,4-benzoquinone + S-Adenosyl-L-methionine ⇌ Ubiquinone-8 + S-Adenosyl-homocysteine + 3 H+ in the cytosol. R05614 (EC 2.1.1.64), encoded by tig:THII_0670.
- 2-Octaprenyl-6-hydroxyphenol + S-Adenosyl-L-methionine ⇌ 2-Octaprenyl-6-methoxyphenol + S-Adenosyl-homocysteine + H+ in the cytosol. S-Adenosyl-L-Methionine:3-(All-Trans-Octaprenyl)Benzene-1,2-Diol 2-O-Methyltransferase (EC 2.1.1.222), encoded by tig:THII_0670.
- 3-Polyprenylcatechol + S-Adenosyl-L-methionine ⇌ 2-Polyprenyl-6-methoxyphenol + S-Adenosyl-homocysteine + H+ in the cytosol. S-Adenosyl-L-Methionine:3-Polyprenylcatechol 1-O-Methyltransferase; (EC 2.1.1.-, 2.1.1.222), encoded by tig:THII_0670.
- 2-Polyprenyl-3-methyl-5-hydroxy-6-methoxy-1,4-benzoquinone + S-Adenosyl-L-methionine ⇌ S-Adenosyl-homocysteine + Q in the cytosol. R08781 (EC 2.1.1.114, 2.1.1.64), encoded by tig:THII_0670.
- NADH + H+ + mql7 ⇌ NAD + Menaquinol in the cytosol. Nadh:Menaquinone Oxidoreductase (EC 1.6.5.2), encoded by nfl:COO91_09406.
- 2-Octaprenyl-6-methoxy-1,4-benzoquinone + S-Adenosyl-L-methionine → 2-Octaprenyl-3-methyl-6-methoxy-1,4-benzoquinone + S-Adenosyl-homocysteine + H+ in the cytosol. rxn03397_c (EC 2.1.1.201), encoded by heb:U063_1505 or ccha:ELD05_13145.
- Demethylphylloquinone + S-Adenosyl-L-methionine → Vitamin K1 + S-Adenosyl-homocysteine + H+ in the cytosol. rxn04674 (EC 2.1.1.163), encoded by heb:U063_1505 or ccha:ELD05_13145.
- Dehypoxanthine futalosine → Cyclic de-hypoxanthine futalosine + 2 H+ in the cytosol. R08588 (EC 1.21.-.-), encoded by saf:SULAZ_1656 or hph:HPLT_03280.
- 4-Hydroxybenzoyl-CoA + H2O → CoA + H+ + 4-Hydroxybenzoate in the cytosol. 4-Hydroxybenzoyl-CoA hydrolase (EC 3.1.2.23), encoded by ebh:BSEPE_1076.
- 4-Hydroxybenzoate + Farnesylfarnesylgeraniol → 3-Octaprenyl-4-hydroxybenzoate + PPi + H+ in the cytosol. All-Trans-Octaprenyl-Diphosphate:4-Hydroxybenzoate 3-Octaprenyltransferase (EC 2.5.1.-, 2.5.1.39), encoded by heb:U063_0068.
- L-Tyrosine + 2-Oxoglutarate ⇌ L-Glutamate + p-hydroxyphenylpyruvate in the cytosol. Tyrosine Transaminase (EC 2.6.1.1, 2.6.1.5, 2.6.1.57), encoded by heb:U063_0977.
- delta-Tocopherol + S-Adenosyl-L-methionine → beta-Tocopherol + S-Adenosyl-homocysteine + H+ in the cytosol. RXN-2562 (EC 2.1.1.95), encoded by moc:BB934_00915.
- gamma-Tocopherol + S-Adenosyl-L-methionine → Vitamin E + S-Adenosyl-homocysteine + H+ in the cytosol. S-adenosyl-L-methionine:gamma-tocopherol 5-O-methyltransferase (EC 2.1.1.95), encoded by moc:BB934_00915.

Genes: heb:U063_1498, heb:U063_1370, heb:U063_0068, heb:U063_1505, ccha:ELD05_13145, saf:SULAZ_1656, hph:HPLT_03280, ebh:BSEPE_1076, heb:U063_0977, moc:BB934_00915, tig:THII_0670, nfl:COO91_09406